Glycine, serine and threonine metabolism in an organism or community that the file does not name
Subsystem of SRR9205927.asm1 (Gibbons-Lab/2021_microbiome_course_data), a genome-scale metabolic model of an organism or community that the file does not name. It holds 6 reactions and 9 genes.
The model file names no subsystems; reactions are grouped by the subsystem or pathway that their identifiers have in BiGG, VMH, KEGG or MetaCyc, so a group may be only a fragment of its pathway.

reaction | equation | compartment | EC | gene rule | PMID
CHOLD3 | Choline + NADP+ => Betaine aldehyde + H+ + NADPH | cytosol | - | k141_19_89 | -
Glycine-cleavage complex | Glycine + H+ + Lipoylprotein S2X => S Aminomethyldihydrolipoylprotein CH6NS2X + CO2 | cytosol | 1.4.4.2 | k141_31_129 or (k141_110_6 and k141_31_129) or (k141_30_4 and k141_31_129 and k141_56_72) | -
2-Oxobutanoate dehydrogenase, cytosolic | 2-Oxobutanoate + CoA + NAD+ => CO2 + NADH + Propanoyl-CoA | cytosol | - | (k141_105_31 and k141_25_29) or (k141_25_29 and k141_56_72) | -
SERDA | L-Serine => 2-aminoprop-2-enoate + H2O + H+ | cytosol | - | k141_22_20 | -
APDH | 2-aminoprop-2-enoate + H2O + H+ => Ammonium + Pyruvate | cytosol | - | - | -
Serine racemase | L-Serine <=> D-Serine | cytosol | 5.1.1.10, 5.1.1.18 | k141_108_40 | -

Genes: k141_19_89, k141_31_129, k141_110_6, k141_30_4, k141_56_72, k141_105_31, k141_25_29, k141_22_20, k141_108_40